# Metabolic pathways - Bacteroides finegoldii (part 3 of 4)
KEGG pathway bfin01100
Organism: Bacteroides finegoldii (Prokaryotes > Bacteria > Bacteroidota > Bacteroides)
The steps and any description are KEGG's general ones. This genome's genes are matched to them by orthology.
Only part of this genome's gene assignments is listed here.

[Further reactions]
- 3-Ketopimeloyl-[acp] methyl ester <=> 3-Hydroxypimeloyl-[acp] methyl ester. 3-Ketopimeloyl-[acp] methyl ester + NADPH + H+ <=> 3-Hydroxypimeloyl-[acp] methyl ester + NADP+ (R10120, EC 1.1.1.100). Catalysed by 3-oxoacyl-[acyl-carrier protein] reductase: BFINE_02330.
- Uridine <=> alpha-D-Ribose 1-phosphate. Uridine + Orthophosphate <=> Uracil + alpha-D-Ribose 1-phosphate (R01876, EC 2.4.2.3). Catalysed by uridine phosphorylase: BFINE_30150.
- 5-Amino-6-(1-D-ribitylamino)uracil + L-3,4-Dihydroxybutan-2-one 4-phosphate <=> 6,7-Dimethyl-8-(D-ribityl)lumazine. 5-Amino-6-(1-D-ribitylamino)uracil + L-3,4-Dihydroxybutan-2-one 4-phosphate <=> 6,7-Dimethyl-8-(D-ribityl)lumazine + 2 H2O + Orthophosphate (R04457, EC 2.5.1.78). Catalysed by 6,7-dimethyl-8-ribityllumazine synthase: ribH (BFINE_24280).
- Riboflavin <=> FMN. ATP + Riboflavin <=> ADP + FMN (R00549, EC 2.7.1.26). Catalysed by riboflavin kinase / FMN adenylyltransferase: BFINE_16710.
- FMN <=> FAD. ATP + FMN <=> Diphosphate + FAD (R00161, EC 2.7.7.2). Catalysed by riboflavin kinase / FMN adenylyltransferase: BFINE_16710.
- 1-Deoxy-D-xylulose 5-phosphate + Iminoglycine + Thiocarboxy-[sulfur-carrier protein] <=> 2-[(2R,5Z)-2-Carboxy-4-methylthiazol-5(2H)-ylidene]ethyl phosphate. 1-Deoxy-D-xylulose 5-phosphate + Iminoglycine + Thiocarboxy-[sulfur-carrier protein] <=> 2-[(2R,5Z)-2-Carboxy-4-methylthiazol-5(2H)-ylidene]ethyl phosphate + Sulfur-carrier protein + 2 H2O (R10247, EC 2.8.1.10). Catalysed by thiazole synthase: thiG (BFINE_34800).
- Thiamin monophosphate <=> Thiamin diphosphate. ATP + Thiamin monophosphate <=> ADP + Thiamin diphosphate (R00617, EC 2.7.4.16). Catalysed by thiamine-monophosphate kinase: thiL (BFINE_54480).
- Demethylmenaquinol <=> Menaquinol. Demethylmenaquinol + S-Adenosyl-L-methionine <=> Menaquinol + S-Adenosyl-L-homocysteine (R09736, EC 2.1.1.163). Catalysed by demethylmenaquinone methyltransferase / 2-methoxy-6-polyprenyl-1,4-benzoquinol methylase: menG (BFINE_24050).
- 2-Methoxy-6-all-trans-polyprenyl-1,4-benzoquinol <=> 5-Methoxy-2-methyl-3-(all-trans-polyprenyl)benzene-1,4-diol. S-Adenosyl-L-methionine + 2-Methoxy-6-all-trans-polyprenyl-1,4-benzoquinol <=> S-Adenosyl-L-homocysteine + 5-Methoxy-2-methyl-3-(all-trans-polyprenyl)benzene-1,4-diol (R09737, EC 2.1.1.201). Catalysed by demethylmenaquinone methyltransferase / 2-methoxy-6-polyprenyl-1,4-benzoquinol methylase: menG.
- LL-2,6-Diaminoheptanedioate <=> meso-2,6-Diaminoheptanedioate (R02735, EC 5.1.1.7). Catalysed by diaminopimelate epimerase: dapF (BFINE_32150).
- D-Xylulose <=> D-Xylulose 5-phosphate. ATP + D-Xylulose <=> ADP + D-Xylulose 5-phosphate (R01639, EC 2.7.1.17). Catalysed by xylulokinase: BFINE_36590.
- Quinolinate <=> Nicotinate D-ribonucleotide. Nicotinate D-ribonucleotide + Diphosphate + CO2 <=> Quinolinate + 5-Phospho-alpha-D-ribose 1-diphosphate (R03348, EC 2.4.2.19). Catalysed by nicotinate-nucleotide pyrophosphorylase (carboxylating): BFINE_28210.
- L-Leucine <=> 4-Methyl-2-oxopentanoate. L-Leucine + 2-Oxoglutarate <=> 4-Methyl-2-oxopentanoate + L-Glutamate (R01090, EC 2.6.1.42). Catalysed by branched-chain amino acid aminotransferase: BFINE_18200.
- Oxaloacetate <=> L-Aspartate. L-Aspartate + 2-Oxoglutarate <=> Oxaloacetate + L-Glutamate (R00355, EC 2.6.1.1). Catalysed by aspartate aminotransferase: BFINE_01400, BFINE_29040.
- N-Acetyl-L-glutamate <=> N-Acetyl-L-glutamate 5-phosphate. ATP + N-Acetyl-L-glutamate <=> ADP + N-Acetyl-L-glutamate 5-phosphate (R02649, EC 2.7.2.8). Catalysed by acetylglutamate kinase: argB (BFINE_06080).
- N-Acetyl-L-glutamate 5-phosphate <=> N-Acetyl-L-glutamate 5-semialdehyde. N-Acetyl-L-glutamate 5-semialdehyde + Orthophosphate + NADP+ <=> N-Acetyl-L-glutamate 5-phosphate + NADPH + H+ (R03443, EC 1.2.1.38). Catalysed by N-acetyl-gamma-glutamyl-phosphate reductase: argC (BFINE_02550).
- Anthraniloyl-CoA <=> 2-Methylquinolin-4-ol. Anthraniloyl-CoA + 2 Malonyl-CoA <=> 2-Methylquinolin-4-ol + 3 CO2 + 3 CoA (R12049, EC 2.3.1.-). Catalysed by acyl carrier protein: acpP (BFINE_06680).
- Indoleglycerol phosphate <=> Indole. Indoleglycerol phosphate <=> Indole + D-Glyceraldehyde 3-phosphate (R02340, EC 4.2.1.20). Catalysed by tryptophan synthase alpha chain: trpA.
- D-4'-Phosphopantothenate <=> (R)-4'-Phosphopantothenoyl-L-cysteine. CTP + D-4'-Phosphopantothenate + L-Cysteine <=> CMP + Diphosphate + (R)-4'-Phosphopantothenoyl-L-cysteine (R04231, EC 6.3.2.5). Catalysed by phosphopantothenoylcysteine decarboxylase / phosphopantothenate---cysteine ligase: BFINE_30570.
- (R)-4'-Phosphopantothenoyl-L-cysteine <=> Pantetheine 4'-phosphate. (R)-4'-Phosphopantothenoyl-L-cysteine <=> Pantetheine 4'-phosphate + CO2 (R03269, EC 4.1.1.36). Catalysed by phosphopantothenoylcysteine decarboxylase / phosphopantothenate---cysteine ligase: BFINE_30570.
- Pantetheine 4'-phosphate <=> Dephospho-CoA. ATP + Pantetheine 4'-phosphate <=> Diphosphate + Dephospho-CoA (R03035, EC 2.7.7.3). Catalysed by pantetheine-phosphate adenylyltransferase: coaD (BFINE_13360).
- 3-Dehydroquinate <=> 3-Dehydroshikimate. 3-Dehydroquinate <=> 3-Dehydroshikimate + H2O (R03084, EC 4.2.1.10). Catalysed by 3-dehydroquinate dehydratase II: aroQ (BFINE_14410).
- Acetate <=> Acetyl-CoA. ATP + Acetate + CoA <=> AMP + Diphosphate + Acetyl-CoA (R00235, EC 6.2.1.1). Catalysed by acetyl-CoA synthetase: BFINE_02640.
- Thiamin monophosphate <=> Thiamine. Thiamin monophosphate + H2O <=> Thiamine + Orthophosphate (R02135, EC 3.1.3.1, 3.1.3.100). Catalysed by alkaline phosphatase: BFINE_03470; ribosome biogenesis GTPase / thiamine phosphate phosphatase: rsgA2 (BFINE_00770).
- (Gal)1 (GlcNAc)2 (S)1 <=> (Gal)1 (GlcNAc)1 (S)1. G13074 + H2O <=> G01391 + N-Acetyl-D-glucosamine (R07809, EC 3.2.1.52). Catalysed by hexosaminidase: BFINE_10010, BFINE_42450, BFINE_51120.
- (Gal)1 (GlcNAc)2 (S)2 <=> (Gal)1 (GlcNAc)1 (S)1. G13073 + H2O <=> G01391 + N-Acetyl-D-glucosamine 6-sulfate (R07810, EC 3.2.1.52). Catalysed by hexosaminidase: BFINE_10010, BFINE_42450, BFINE_51120.
- S-Adenosyl-L-homocysteine <=> S-Ribosyl-L-homocysteine. S-Adenosyl-L-homocysteine + H2O <=> S-Ribosyl-L-homocysteine + Adenine (R00194, EC 3.2.2.9). Catalysed by adenosylhomocysteine nucleosidase: BFINE_26710.
- N-Acetylneuraminate <=> CMP-N-acetylneuraminate. CTP + N-Acetylneuraminate <=> Diphosphate + CMP-N-acetylneuraminate (R01117, EC 2.7.7.43). Catalysed by N-acylneuraminate cytidylyltransferase: BFINE_35960.
- D-Fructose 6-phosphate <=> D-Glucosamine 6-phosphate. L-Glutamine + D-Fructose 6-phosphate <=> L-Glutamate + D-Glucosamine 6-phosphate (R00768, EC 2.6.1.16). Catalysed by glutamine---fructose-6-phosphate transaminase (isomerizing): glmS (BFINE_32240).
- UDP-N-acetyl-3-(1-carboxyvinyl)-D-glucosamine <=> UDP-N-acetylmuramate. UDP-N-acetylmuramate + NAD+ <=> UDP-N-acetyl-3-(1-carboxyvinyl)-D-glucosamine + NADH + H+ (R03191, EC 1.3.1.98). Catalysed by UDP-N-acetylmuramate dehydrogenase: murB (BFINE_30510).
- UDP-N-acetyl-3-(1-carboxyvinyl)-D-glucosamine <=> UDP-N-acetylmuramate. UDP-N-acetylmuramate + NADP+ <=> UDP-N-acetyl-3-(1-carboxyvinyl)-D-glucosamine + NADPH + H+ (R03192, EC 1.3.1.98). Catalysed by UDP-N-acetylmuramate dehydrogenase: murB.
- (2R)-3-Sulfolactate <=> 3-Sulfopyruvate. (2R)-3-Sulfolactate + NAD+ <=> 3-Sulfopyruvate + NADH + H+ (R07136, EC 1.1.1.37). Catalysed by malate dehydrogenase: BFINE_17190, mdh.
- D-Glucuronate <=> D-Fructuronate (R01482, EC 5.3.1.12). Catalysed by glucuronate isomerase: uxaC (BFINE_36870).
- D-Mannonate <=> 2-Dehydro-3-deoxy-D-gluconate. D-Mannonate <=> 2-Dehydro-3-deoxy-D-gluconate + H2O (R05606, EC 4.2.1.8). Catalysed by mannonate dehydratase: uxuA_1 (BFINE_29420), uxuA_2 (BFINE_46520).
- L-Tyrosine <=> 3-(4-Hydroxyphenyl)pyruvate. L-Tyrosine + 2-Oxoglutarate <=> 3-(4-Hydroxyphenyl)pyruvate + L-Glutamate (R00734, EC 2.6.1.1, 2.6.1.9). Catalysed by aspartate aminotransferase: BFINE_01400, BFINE_29040; histidinol-phosphate aminotransferase: hisC.
- Iminoaspartate <=> Quinolinate. Quinolinate + 2 H2O + Orthophosphate <=> Iminoaspartate + Glycerone phosphate (R04292, EC 2.5.1.72). Catalysed by quinolinate synthase: nadA (BFINE_11850).
- D-Galacturonate <=> D-Tagaturonate (R01983, EC 5.3.1.12). Catalysed by glucuronate isomerase: uxaC.
- D-Tagaturonate <=> D-Altronate. D-Altronate + NAD+ <=> D-Tagaturonate + NADH + H+ (R02555, EC 1.1.1.58). Catalysed by tagaturonate reductase: uxaB (BFINE_36910).
- Acetyl-CoA + Malonyl-[acyl-carrier protein] <=> Acetoacetyl-[acp]. Acetyl-CoA + Malonyl-[acyl-carrier protein] <=> Acetoacetyl-[acp] + CoA + CO2 (R10707, EC 2.3.1.180). Catalysed by 3-oxoacyl-[acyl-carrier-protein] synthase III: fabH2 (BFINE_17510).
- L-Serine <=> Pyruvate. L-Serine <=> Pyruvate + Ammonia (R00220, EC 4.3.1.17). Catalysed by L-serine dehydratase: BFINE_49620.
- 1D-myo-Inositol 3-phosphate <=> myo-Inositol. 1D-myo-Inositol 3-phosphate + H2O <=> myo-Inositol + Orthophosphate (R01187, EC 3.1.3.25). Catalysed by myo-inositol-1(or 4)-monophosphatase: BFINE_15140.
- L-Arginine <=> Agmatine. L-Arginine <=> Agmatine + CO2 (R00566, EC 4.1.1.19). Catalysed by arginine decarboxylase: speA (BFINE_06090).
- Sulfate <=> Adenylyl sulfate. ATP + Sulfate <=> Diphosphate + Adenylyl sulfate (R00529, EC 2.7.7.4). Catalysed by sulfate adenylyltransferase subunit 1: cysN (BFINE_43090); sulfate adenylyltransferase subunit 2: BFINE_43110.
- Adenylyl sulfate <=> 3'-Phosphoadenylyl sulfate. ATP + Adenylyl sulfate <=> ADP + 3'-Phosphoadenylyl sulfate (R00509, EC 2.7.1.25). Catalysed by adenylylsulfate kinase: cysC (BFINE_43120).
- Phenylpyruvate <=> L-Phenylalanine. L-Phenylalanine + 2-Oxoglutarate <=> Phenylpyruvate + L-Glutamate (R00694, EC 2.6.1.1, 2.6.1.9). Catalysed by aspartate aminotransferase: BFINE_01400, BFINE_29040; histidinol-phosphate aminotransferase: hisC.
- L-Glutamate <=> 4-Aminobutanoate. L-Glutamate <=> 4-Aminobutanoate + CO2 (R00261, EC 4.1.1.15). Catalysed by glutamate decarboxylase: BFINE_16350.
- alpha-D-Glucose 6-phosphate <=> D-Glucose 1-phosphate. D-Glucose 1-phosphate <=> alpha-D-Glucose 6-phosphate (R00959, EC 5.4.2.2). Catalysed by phosphoglucomutase: BFINE_28460.
- Pectin <=> Pectate. Pectin + n H2O <=> n Methanol + Pectate (R02362, EC 3.1.1.11). Catalysed by pectinesterase: BFINE_02720.
- GDP-4-dehydro-6-deoxy-D-mannose <=> GDP-L-fucose. GDP-L-fucose + NADP+ <=> GDP-4-dehydro-6-deoxy-D-mannose + NADPH + H+ (R05692, EC 1.1.1.271). Catalysed by GDP-L-fucose synthase: fcl (BFINE_41940).
- Hexadecanoic acid <=> Palmitoyl-CoA. ATP + Hexadecanoic acid + CoA <=> AMP + Palmitoyl-CoA + Diphosphate (R01280, EC 6.2.1.3). Catalysed by long-chain-fatty-acid---CoA ligase: BFINE_41960.
- Ubiquinone + NADH + H+ => Ubiquinol + NAD+. Ubiquinone + NADH + H+ + 4 H+ <=> Ubiquinol + NAD+ + 4 H+ (R11945, EC 7.1.1.2). Catalysed by NADH-quinone oxidoreductase subunit H: nuoH (BFINE_20070); NADH-quinone oxidoreductase subunit K: nuoK (BFINE_20040); NADH-quinone oxidoreductase subunit C/D: nuoC (BFINE_20080).
- 2-Oxoadipate <=> Glutaryl-CoA. 2-Oxoadipate + CoA + NAD+ <=> Glutaryl-CoA + CO2 + NADH + H+ (R01933, EC 1.2.1.-). Catalysed by dihydrolipoyl dehydrogenase: BFINE_11470.
- 3-Oxostearoyl-[acp] <=> (3R)-3-Hydroxyoctadecanoyl-[acyl-carrier protein]. 3-Oxostearoyl-[acp] + NADPH + H+ <=> (3R)-3-Hydroxyoctadecanoyl-[acyl-carrier protein] + NADP+ (R07763, EC 1.1.1.100). Catalysed by 3-oxoacyl-[acyl-carrier protein] reductase: BFINE_02330.
- Retinol <=> Retinal. Retinol + NAD+ <=> Retinal + NADH + H+ (R02124, EC 1.1.1.1). Catalysed by alcohol dehydrogenase: BFINE_27710.
- Propanoyl-CoA <=> Propanoyl phosphate. Propanoyl-CoA + Orthophosphate <=> Propanoyl phosphate + CoA (R00921, EC 2.3.1.8). Catalysed by phosphate acetyltransferase: BFINE_03720.
- L-Glutamate <=> L-Glutamine. L-Glutamine + H2O <=> L-Glutamate + Ammonia (R00256, EC 3.5.1.2, 6.3.5.5). Catalysed by glutaminase: glsA (BFINE_16340); carbamoyl-phosphate synthase large subunit: BFINE_17890, BFINE_32300; carbamoyl-phosphate synthase small subunit: carA.
- 2-Oxoglutaramate <=> 2-Oxoglutarate. 2-Oxoglutaramate + H2O <=> 2-Oxoglutarate + Ammonia (R00269, EC 3.5.1.3). Catalysed by omega-amidase: BFINE_44150.
- L-Glutamate <=> D-Glutamate (R00260, EC 5.1.1.3). Catalysed by glutamate racemase: murI (BFINE_03320).
- (4R)-4-Hydroxy-2-oxoglutarate <=> L-erythro-4-Hydroxyglutamate. L-erythro-4-Hydroxyglutamate + 2-Oxoglutarate <=> (4R)-4-Hydroxy-2-oxoglutarate + L-Glutamate (R05052, EC 2.6.1.1). Catalysed by aspartate aminotransferase: BFINE_01400, BFINE_29040.
- Glycine <=> L-2-Amino-3-oxobutanoic acid. Acetyl-CoA + Glycine <=> CoA + L-2-Amino-3-oxobutanoic acid (R00371, EC 2.3.1.29). Catalysed by glycine C-acetyltransferase: BFINE_30480.
- Acetate <=> Acetyl adenylate. ATP + Acetate <=> Diphosphate + Acetyl adenylate (R00316, EC 6.2.1.1). Catalysed by acetyl-CoA synthetase: BFINE_02640.
- Acetyl adenylate <=> Acetyl-CoA. Acetyl adenylate + CoA <=> AMP + Acetyl-CoA (R00236, EC 6.2.1.1). Catalysed by acetyl-CoA synthetase: BFINE_02640.
- Acetaldehyde <=> Phosphonoacetaldehyde. Phosphonoacetaldehyde + H2O <=> Acetaldehyde + Orthophosphate (R00747, EC 3.11.1.1). Catalysed by phosphonoacetaldehyde hydrolase: phnX (BFINE_04120).
- alpha-D-Ribose 1,2-cyclic phosphate 5-phosphate <=> D-Ribose 1,5-bisphosphate. alpha-D-Ribose 1,2-cyclic phosphate 5-phosphate + H2O <=> D-Ribose 1,5-bisphosphate (R10205, EC 3.1.4.55). Catalysed by phosphoribosyl 1,2-cyclic phosphate phosphodiesterase: BFINE_30520.
- Pyruvate <=> Acetyl-CoA. Acetyl-CoA + Formate <=> CoA + Pyruvate (R00212, EC 2.3.1.54). Catalysed by formate C-acetyltransferase: BFINE_47470.
- Pyruvate <=> (R)-Lactate. (R)-Lactate + NAD+ <=> Pyruvate + NADH + H+ (R00704, EC 1.1.1.28). Catalysed by D-lactate dehydrogenase: BFINE_28090.
- Pyruvate <=> L-Cysteine. L-Cysteine + H2O <=> Hydrogen sulfide + Pyruvate + Ammonia (R00782, EC 4.4.1.13). Catalysed by cysteine-S-conjugate beta-lyase: BFINE_20760.
- L-Cystine <=> Thiocysteine. L-Cystine + H2O <=> Pyruvate + Ammonia + Thiocysteine (R02408, EC 4.4.1.13). Catalysed by cysteine-S-conjugate beta-lyase: BFINE_20760.
- L-Cysteate <=> 3-Sulfopyruvate. L-Cysteate + 2-Oxoglutarate <=> 3-Sulfopyruvate + L-Glutamate (R02433, EC 2.6.1.1). Catalysed by aspartate aminotransferase: BFINE_01400, BFINE_29040.
- D-Alanine <=> D-Alanyl-D-alanine. ATP + 2 D-Alanine <=> ADP + Orthophosphate + D-Alanyl-D-alanine (R01150, EC 6.3.2.4). Catalysed by D-alanine-D-alanine ligase: ddl (BFINE_03410).
- Pyruvate <=> Acetate. Pyruvate + Ubiquinone + H2O <=> Acetate + Ubiquinol + CO2 (R03145, EC 1.2.5.1). Catalysed by pyruvate dehydrogenase (quinone): BFINE_53770.
- 3-Sulfinylpyruvate <=> 3-Sulfino-L-alanine. 3-Sulfino-L-alanine + 2-Oxoglutarate <=> 3-Sulfinylpyruvate + L-Glutamate (R02619, EC 2.6.1.1). Catalysed by aspartate aminotransferase: BFINE_01400, BFINE_29040.
- 3-Sulfino-L-alanine <=> Sulfur dioxide. 3-Sulfino-L-alanine <=> L-Alanine + Sulfur dioxide (R00863, EC 4.1.1.12). Catalysed by aspartate 4-decarboxylase: BFINE_35610.
- 3-Sulfino-L-alanine <=> Hypotaurine. 3-Sulfino-L-alanine <=> Hypotaurine + CO2 (R02466, EC 4.1.1.15). Catalysed by glutamate decarboxylase: BFINE_16350.
- Taurine <=> L-Cysteate. L-Cysteate <=> Taurine + CO2 (R01682, EC 4.1.1.15). Catalysed by glutamate decarboxylase: BFINE_16350.
- Mercaptopyruvate <=> L-Cysteine. L-Cysteine + 2-Oxoglutarate <=> Mercaptopyruvate + Glutamate (R00896, EC 2.6.1.1). Catalysed by aspartate aminotransferase: BFINE_01400, BFINE_29040.
- Phosphoenolpyruvate <=> Pyruvate. Nucleoside triphosphate + Pyruvate <=> NDP + Phosphoenolpyruvate (R02320, EC 2.7.1.40). Catalysed by pyruvate kinase: BFINE_14420.
- Oxaloacetate <=> Pyruvate. Oxaloacetate + 2 Sodium cation <=> Pyruvate + CO2 + 2 Sodium cation (R12212, EC 7.2.4.2). Catalysed by oxaloacetate decarboxylase (Na+ extruding) subunit gamma: BFINE_52480; carboxybiotin decarboxylase: BFINE_52370, BFINE_52460.
- Glyoxylate <=> Glycolate. Glycolate + NAD+ <=> Glyoxylate + NADH + H+ (R00717, EC 1.1.1.29). Catalysed by glycerate dehydrogenase: BFINE_41660.
- 2-Oxoglutarate <=> Succinyl-CoA. 2-Oxoglutarate + CoA + NAD+ <=> Succinyl-CoA + CO2 + NADH + H+ (R08549, EC 1.2.1.105). Catalysed by dihydrolipoyl dehydrogenase: BFINE_11470.
- D-Glutamate <=> D-Glutamine. D-Glutamine + H2O <=> D-Glutamate + Ammonia (R01579, EC 3.5.1.2). Catalysed by glutaminase: glsA.
- Mandelonitrile <=> Prunasin. Prunasin + H2O <=> Mandelonitrile + D-Glucose (R02558, EC 3.2.1.21). Catalysed by beta-glucosidase: BFINE_05020, BFINE_07510, BFINE_18660, BFINE_42620.
- Prunasin <=> Amygdalin. Prunasin + D-Glucose <=> Amygdalin + H2O (R02985, EC 3.2.1.21). Catalysed by beta-glucosidase: BFINE_05020, BFINE_07510, BFINE_18660, BFINE_42620.
- Quercetin <=> Isoquercitrin. Isoquercitrin + H2O <=> Quercetin + beta-D-Glucose (R13065, EC 3.2.1.21). Catalysed by beta-glucosidase: BFINE_05020, BFINE_07510, BFINE_18660, BFINE_42620.
- Glycerone phosphate <=> Methylglyoxal. Glycerone phosphate <=> Methylglyoxal + Orthophosphate (R01016, EC 4.2.3.3). Catalysed by methylglyoxal synthase: BFINE_00080.
- D-Fructose 6-phosphate <=> D-Fructose 1,6-bisphosphate. Diphosphate + D-Fructose 6-phosphate <=> Orthophosphate + D-Fructose 1,6-bisphosphate (R00764, EC 2.7.1.90). Catalysed by diphosphate-dependent phosphofructokinase: BFINE_48040.
- GDP <=> GTP. GTP + Pyruvate <=> GDP + Phosphoenolpyruvate (R00430, EC 2.7.1.40). Catalysed by pyruvate kinase: BFINE_14420.
- Guanine <=> GMP. GMP + Diphosphate <=> Guanine + 5-Phospho-alpha-D-ribose 1-diphosphate (R01229, EC 2.4.2.22, 2.4.2.8). Catalysed by hypoxanthine phosphoribosyltransferase: BFINE_26290; xanthine phosphoribosyltransferase: xpt (BFINE_42930).
- Xanthine <=> Xanthosine 5'-phosphate. Xanthosine 5'-phosphate + Diphosphate <=> Xanthine + 5-Phospho-alpha-D-ribose 1-diphosphate (R02142, EC 2.4.2.22, 2.4.2.8). Catalysed by hypoxanthine phosphoribosyltransferase: BFINE_26290; xanthine phosphoribosyltransferase: xpt.
- Xanthosine 5'-phosphate <=> Xanthosine. Xanthosine 5'-phosphate + H2O <=> Xanthosine + Orthophosphate (R02719, EC 3.1.3.5). Catalysed by 5'/3'-nucleotidase: surE.
- Deoxyguanosine <=> dGMP. dGMP + H2O <=> Deoxyguanosine + Orthophosphate (R01968, EC 3.1.3.5). Catalysed by 5'/3'-nucleotidase: surE.
- GTP <=> dGTP. GTP + Formate <=> dGTP + CO2 + H2O (R11633, EC 1.1.98.6). Catalysed by ribonucleoside-triphosphate reductase (formate): BFINE_55340.
- Dihydrofolate <=> Folate. Dihydrofolate + NAD+ <=> Folate + NADH + H+ (R02235, EC 1.5.1.3). Catalysed by dihydrofolate reductase: BFINE_56710.
- Folate <=> Tetrahydrofolate. Tetrahydrofolate + 2 NAD+ <=> Folate + 2 NADH + 2 H+ (R00937, EC 1.5.1.3). Catalysed by dihydrofolate reductase: BFINE_56710.
- Tetrahydrofolate <=> 5,10-Methenyltetrahydrofolate. 5'-Phosphoribosylglycinamide + 5,10-Methenyltetrahydrofolate + H2O <=> 5'-Phosphoribosyl-N-formylglycinamide + Tetrahydrofolate (R04326, EC 2.1.2.2). Catalysed by phosphoribosylglycinamide formyltransferase 1: purN.
- Folate <=> Tetrahydrofolate. Tetrahydrofolate + 2 NADP+ <=> Folate + 2 NADPH + 2 H+ (R00940, EC 1.5.1.3). Catalysed by dihydrofolate reductase: BFINE_56710.
- Dihydrofolate <=> Folate. Dihydrofolate + NADP+ <=> Folate + NADPH + H+ (R02236, EC 1.5.1.3). Catalysed by dihydrofolate reductase: BFINE_56710.
- L-Methionine <=> Methanethiol. O-Acetyl-L-homoserine + Methanethiol <=> L-Methionine + Acetate (R00651, EC 2.5.1.49). Catalysed by O-acetylhomoserine (thiol)-lyase: BFINE_01130, BFINE_54710, BFINE_54720.
- Adenosine <=> Adenine. Adenosine + Orthophosphate <=> Adenine + alpha-D-Ribose 1-phosphate (R01561, EC 2.4.2.1). Catalysed by purine-nucleoside/S-methyl-5'-thioadenosine phosphorylase / adenosine deaminase: BFINE_26320.
- AMP <=> Adenine. AMP + Diphosphate <=> Adenine + 5-Phospho-alpha-D-ribose 1-diphosphate (R00190, EC 2.4.2.7). Catalysed by adenine phosphoribosyltransferase: apt (BFINE_10680).
- dATP <=> dADP. dATP + Pyruvate <=> dADP + Phosphoenolpyruvate (R01138, EC 2.7.1.40). Catalysed by pyruvate kinase: BFINE_14420.
- dADP <=> dAMP. ATP + dAMP <=> ADP + dADP (R01547, EC 2.7.4.3). Catalysed by adenylate kinase: adk.
- dAMP <=> Deoxyadenosine. dAMP + H2O <=> Deoxyadenosine + Orthophosphate (R02088, EC 3.1.3.5). Catalysed by 5'/3'-nucleotidase: surE.
- ATP <=> dATP. ATP + Formate <=> dATP + CO2 + H2O (R11634, EC 1.1.98.6). Catalysed by ribonucleoside-triphosphate reductase (formate): BFINE_55340.
- L-Methionine <=> L-Methionine S-oxide. L-Methionine + Thioredoxin disulfide + H2O <=> L-Methionine S-oxide + Thioredoxin (R02025, EC 1.8.4.14). Catalysed by L-methionine (R)-S-oxide reductase: BFINE_53670.
- 1-(5'-Phosphoribosyl)-5-amino-4-imidazolecarboxamide <=> 5-Amino-4-imidazolecarboxyamide. 1-(5'-Phosphoribosyl)-5-amino-4-imidazolecarboxamide + Diphosphate <=> 5-Amino-4-imidazolecarboxyamide + 5-Phospho-alpha-D-ribose 1-diphosphate (R04378, EC 2.4.2.7). Catalysed by adenine phosphoribosyltransferase: apt.
- IMP <=> Hypoxanthine. IMP + Diphosphate <=> Hypoxanthine + 5-Phospho-alpha-D-ribose 1-diphosphate (R01132, EC 2.4.2.8). Catalysed by hypoxanthine phosphoribosyltransferase: BFINE_26290.
- Dimethylallyl diphosphate <=> tRNA containing 6-isopentenyladenosine. Dimethylallyl diphosphate + tRNA adenine <=> Diphosphate + tRNA containing 6-isopentenyladenosine (R01122, EC 2.5.1.75). Catalysed by tRNA dimethylallyltransferase: miaA1 (BFINE_23850), miaA2 (BFINE_24830).
- 2-Oxobutanoate <=> Propanoyl-CoA. 2-Oxobutanoate + CoA <=> Propanoyl-CoA + Formate (R06987, EC 2.3.1.54). Catalysed by formate C-acetyltransferase: BFINE_47470.
- alpha-D-Glucose <=> D-Fructose (R00878, EC 5.3.1.5). Catalysed by xylose isomerase: xylA (BFINE_36600).
- D-Fructose <=> D-Fructose 6-phosphate. ATP + D-Fructose <=> ADP + D-Fructose 6-phosphate (R00760, EC 2.7.1.4). Catalysed by fructokinase: BFINE_07700.
- D-Fructose 1-phosphate <=> Glycerone phosphate. D-Fructose 1-phosphate <=> Glycerone phosphate + D-Glyceraldehyde (R02568, EC 4.1.2.13). Catalysed by fructose-bisphosphate aldolase, class II: BFINE_52380; fructose-bisphosphate aldolase, class I: BFINE_22630, BFINE_51260.
- alpha-D-Glucose <=> beta-D-Glucose (R01602, EC 5.1.3.3). Catalysed by aldose 1-epimerase: BFINE_43250, BFINE_43360.
- beta-D-Glucose <=> beta-D-Glucose 6-phosphate. ATP + beta-D-Glucose <=> ADP + beta-D-Glucose 6-phosphate (R01600, EC 2.7.1.2). Catalysed by glucokinase: BFINE_17310, BFINE_57710.
- alpha-D-Glucose <=> Dextrin. Dextrin + H2O <=> D-Glucose + Dextrin (R01791, EC 3.2.1.3). Catalysed by glucan 1,4-alpha-glucosidase: BFINE_50800.
- CTP <=> CMP. CTP + H2O <=> CMP + Diphosphate (R00515, EC 3.6.1.-). Catalysed by nucleoside triphosphate pyrophosphatase: BFINE_52240.
- CMP <=> Cytidine. CMP + H2O <=> Cytidine + Orthophosphate (R00511, EC 3.1.3.5). Catalysed by 5'/3'-nucleotidase: surE.
- Cytidine <=> Uridine. Cytidine + H2O <=> Uridine + Ammonia (R01878, EC 3.5.4.5). Catalysed by cytidine deaminase: BFINE_28550.
- CMP <=> Cytidine. ATP + Cytidine <=> ADP + CMP (R00513, EC 2.7.1.48). Catalysed by uridine kinase: BFINE_16980, udk (BFINE_45690).
- CMP <=> Cytidine. UTP + Cytidine <=> UDP + CMP (R00516). Catalysed by uridine kinase: BFINE_16980, udk.
- CMP <=> Cytidine. GTP + Cytidine <=> GDP + CMP (R00517, EC 2.7.1.48). Catalysed by uridine kinase: BFINE_16980, udk.
- CMP <=> Cytidine. dATP + Cytidine <=> dADP + CMP (R01548). Catalysed by uridine kinase: BFINE_16980, udk.
- CMP <=> Cytidine. dGTP + Cytidine <=> dGDP + CMP (R02091). Catalysed by uridine kinase: BFINE_16980, udk.
- CMP <=> Cytidine. dCTP + Cytidine <=> dCDP + CMP (R02371). Catalysed by uridine kinase: BFINE_16980, udk.
- CMP <=> Cytidine. dUTP + Cytidine <=> dUDP + CMP (R02372). Catalysed by uridine kinase: BFINE_16980, udk.
- CDP <=> CMP. ATP + CMP <=> ADP + CDP (R00512, EC 2.7.4.25). Catalysed by CMP/dCMP kinase: cmk (BFINE_56830).
- dUMP <=> dCMP. dCMP + H2O <=> dUMP + Ammonia (R01663, EC 3.5.4.12). Catalysed by dCMP deaminase: BFINE_24350.
- dUTP <=> UTP. UTP + Formate <=> dUTP + CO2 + H2O (R11635, EC 1.1.98.6). Catalysed by ribonucleoside-triphosphate reductase (formate): BFINE_55340.
- CTP <=> dCTP. CTP + Formate <=> dCTP + CO2 + H2O (R11636, EC 1.1.98.6). Catalysed by ribonucleoside-triphosphate reductase (formate): BFINE_55340.
- Glutaconyl-1-CoA <=> Crotonoyl-CoA. Glutaconyl-1-CoA <=> Crotonoyl-CoA + CO2 (R03028, EC 1.3.8.6, 7.2.4.5). Catalysed by carboxybiotin decarboxylase: BFINE_52370, BFINE_52460.
- L-Serine <=> Dehydroalanine. L-Serine <=> Dehydroalanine + H2O (R00590, EC 4.3.1.17). Catalysed by L-serine dehydratase: BFINE_49620.
- L-Serine <=> 5,10-Methylenetetrahydromethanopterin. L-Serine + 5,6,7,8-Tetrahydromethanopterin <=> 5,10-Methylenetetrahydromethanopterin + Glycine + H2O (R09099, EC 2.1.2.1). Catalysed by glycine hydroxymethyltransferase: glyA.
- Chitobiose <=> N-Acetyl-D-glucosamine. Chitobiose + H2O <=> 2 N-Acetyl-D-glucosamine (R00022, EC 3.2.1.52). Catalysed by hexosaminidase: BFINE_10010, BFINE_42450, BFINE_51120.
- alpha-D-Ribose 1-phosphate <=> D-Ribose 5-phosphate (R01057, EC 5.4.2.2). Catalysed by phosphoglucomutase: BFINE_28460.
- UMP <=> UTP. UTP + H2O <=> UMP + Diphosphate (R00662, EC 3.6.1.-). Catalysed by nucleoside triphosphate pyrophosphatase: BFINE_52240.
- UMP <=> Uridine. UMP + H2O <=> Uridine + Orthophosphate (R00963, EC 3.1.3.5). Catalysed by 5'/3'-nucleotidase: surE.
